# Nitrogen metabolism - Corynebacterium diphtheriae NCTC 13129
KEGG pathway cdi00910
Organism: Corynebacterium diphtheriae NCTC 13129 (Prokaryotes > Bacteria > Actinomycetota > Corynebacterium)
Projected from a reference pathway through KEGG orthologs, so not all of it need apply to this organism.
Class: Metabolism > Energy metabolism

The biological process of the nitrogen cycle is a complex interplay among different microorganisms catalyzing different reactions, where nitrogen is found in various oxidation states ranging from +5 in nitrate to -3 in ammonia. The core nitrogen cycle involves four reduction pathways and two oxidation pathways. Nitrogen fixation is the process of reducing atmospheric molecular nitrogen to ammonia, a biologically useful reduced form incorporated into amino acids and other vital compounds. The ability of fixing atmospheric nitrogen by the nitrogenase enzyme complex is present in restricted prokaryotes (diazotrophs). The other reduction pathways are assimilatory nitrate reduction and dissimilatory nitrate reduction both for conversion to ammonia, and denitrification. Denitrification is a respiration in which nitrate or nitrite is reduced as a terminal electron acceptor under low oxygen or anoxic conditions, producing gaseous nitrogen compounds (N2, NO and N2O) to the atmosphere. The two oxidation pathways are nitrification and anaerobic ammonium oxidation (anammox). Nitrification is the oxidation of ammonia (NH3) with oxygen into nitrite followed by the oxidation of nitrite into nitrate. The first step is performed by ammonia-oxidizing microorganisms (e.g., Nitrosomonas and Nitrosococcus) and the second step by nitrite-oxidizing microorganisms (e.g., Nitrobacter). Anammox is a biochemical process of oxidizing ammonium (NH4+) into dinitrogen gas (N2) using nitrite as an electron acceptor. It occurs in the anammoxosome, a membrane bound compartment inside the cytoplasm, of anammox bacteria (e.g., Planctomycetes).

Denitrification, nitrate => nitrogen (module M00529, partly present)
1. Nitrate <=> Nitrite. Nitrite + Acceptor + H2O <=> Nitrate + Reduced acceptor (R00798, EC 1.7.99.-). Catalysed by nitrate reductase / nitrite oxidoreductase, alpha subunit: narG (DIP0500); nitrate reductase / nitrite oxidoreductase, beta subunit: narH (DIP0499); nitrate reductase gamma subunit: narI (DIP0497).
2. Nitrite => Nitric oxide. Nitric oxide + H2O + Ferricytochrome c <=> Nitrite + Ferrocytochrome c + H+ (R00783, EC 1.7.2.1). Catalysed by nitrite reductase (NO-forming): DIP1876. Alternatively: Nitric oxide + H2O + Oxidized azurin <=> Nitrite + Reduced azurin + H+ (R00785, EC 1.7.2.1). Catalysed by nitrite reductase (NO-forming): DIP1876.
3. Nitric oxide => Nitrous oxide. 2 Nitric oxide + 2 Ferrocytochrome c + 2 H+ <=> Nitrous oxide + 2 Ferricytochrome c + H2O (R00294, EC 1.7.2.5). Catalysed by nitric oxide reductase subunit B: DIP2249.
4. Nitrous oxide => Nitrogen. Reaction R02804. No gene is listed for this step.

Further reactions
Nitrate => Nitrite. Nitrate + Hydroquinone <=> Nitrite + Quinone + H2O (R09497, EC 1.7.5.1). Catalysed by nitrate reductase / nitrite oxidoreductase, alpha subunit: narG; nitrate reductase / nitrite oxidoreductase, beta subunit: narH; nitrate reductase gamma subunit: narI.
Ammonia => L-Glutamine. ATP + L-Glutamate + Ammonia <=> ADP + Orthophosphate + L-Glutamine (R00253, EC 6.3.1.2). Catalysed by glutamine synthetase: glnA1 (DIP1644), glnA2 (DIP1671).
L-Glutamate <=> Ammonia. L-Glutamate + NADP+ + H2O <=> 2-Oxoglutarate + Ammonia + NADPH + H+ (R00248, EC 1.4.1.4). Catalysed by glutamate dehydrogenase (NADP+): gdh (DIP1547).
CO2 => HCO3-. HCO3- + H+ <=> CO2 + H2O (R10092, EC 4.2.1.1). Catalysed by carbonic anhydrase: DIP1979.

Other genes on the map
DIP0501: Putative nitrate/nitrite transport system integral membrane protein [K02575]
narK (DIP0502): Putative nitrate/nitrite transport system integral membrane protein [K02575]

Compounds on the reference map, across all species
Oxygen; CO2; Ammonia; L-Glutamate; Formate; L-Glutamine; Nitrite; Carbamoyl phosphate; Hydroxylamine; Nitrate; HCO3-; Formamide; Nitric oxide; Nitrogen; Nitrile; Nitrous oxide; Cyanate; Carbamate; Hydrazine; Nitroalkane

Related pathways
Arginine biosynthesis; Alanine, aspartate and glutamate metabolism; Cyanoamino acid metabolism; Glyoxylate and dicarboxylate metabolism; Methane metabolism; Other carbon fixation pathways
